bsubtilis (hollowjellyfish0405/GEM-Analysis-gapseq-AlphaGEM-Zebrafish): mycolate biosynthesis
Organism: an organism or community that the file does not name
60 reactions and 26 genes.

reaction | equation | compartment | EC | gene rule | PMID
Propanoyl-CoA:carbon-dioxide ligase (ADP-forming) | ATP + H2CO3 + Propionyl-CoA → Phosphate + H+ + ADP + D-methylmalonyl-CoA | cytosol | 6.4.1.3 | sp_O31825_O31825 or sp_P54541_P54541 | -
Dodecanoyl-[acyl-carrier protein]:malonyl-CoA C-acyltransferase(decarboxylating, oxoacyl- and enoyl-reducing) | H+ + NADH + (2E)-Dodecenoyl-[acp] → NAD + Dodecanoyl-ACP | cytosol | 2.3.1.86 | sp_O07610_O07610 or sp_O31826_O31826 or sp_P23971_P23971 or sp_P94547_P94547 or sp_P96575_P96575 or sp_P54616_P54616 | -
dodecanoyl-[acyl-carrier-protein]:malonyl-[acyl-carrier-protein] C-acyltransferase (decarboxylating) | H+ + Dodecanoyl-ACP + Malonyl-acyl-carrierprotein- → CO2 + 3-oxotetradecanoyl-acp + ACP | cytosol | 2.3.1.180 | sp_O07610_O07610 or sp_O31826_O31826 or sp_P23971_P23971 or sp_P94547_P94547 or sp_P96575_P96575 or sp_O07600_O07600 or sp_O34340_O34340 or sp_O34746_O34746 | -
(3R)-3-Hydroxytetradecanoyl-[acyl-carrier-protein]:NADP+ oxidoreductase | NADP + HMA ⇌ H+ + NADPH + 3-oxotetradecanoyl-acp | cytosol | 2.3.1.86 | sp_O07610_O07610 or sp_O31826_O31826 or sp_P23971_P23971 or sp_P94547_P94547 or sp_P96575_P96575 or sp_P51831_P51831 | -
acetyl-CoA:[acyl-carrier-protein] S-acetyltransferase | Acetyl-CoA + ACP ⇌ CoA + Acetyl-ACP | cytosol | 2.3.1.38 | ((sp_O07610_O07610 or sp_O31826_O31826 or sp_P23971_P23971 or sp_P94547_P94547 or sp_P96575_P96575) and (sp_O31782_O31782 or sp_O31827_O31827 or sp_P40806_P40806 or sp_Q08787_Q08787) and (sp_P27206_P27206 or sp_P39845_P39845 or sp_P39846_P39846 or sp_P39847_P39847 or sp_P45745_P45745 or sp_P94459_P94459 or sp_Q04747_Q04747)) or sp_O07600_O07600 or sp_O34746_O34746 | -
Acyl-[acyl-carrier-protein]:malonyl-[acyl-carrier-protein] C-acyltransferase (decarboxylating) | H+ + Malonyl-acyl-carrierprotein- + Acetyl-ACP → CO2 + Acetoacetyl-ACP + ACP | cytosol | 2.3.1.180 | sp_O07610_O07610 or sp_O31826_O31826 or sp_P23971_P23971 or sp_P94547_P94547 or sp_P96575_P96575 or sp_O07600_O07600 or sp_O34340_O34340 or sp_O34746_O34746 | -
(3R)-3-Hydroxybutanoyl-[acyl-carrier protein]:NADP+ oxidoreductase | NADP + (R)-3-Hydroxybutanoyl-[acyl-carrier protein] ⇌ H+ + NADPH + Acetoacetyl-ACP | cytosol | 2.3.1.86 | sp_O07610_O07610 or sp_O31826_O31826 or sp_P23971_P23971 or sp_P94547_P94547 or sp_P96575_P96575 or sp_P51831_P51831 | -
Malonyl-CoA:[acyl-carrier-protein] S-malonyltransferase | Malonyl-CoA + ACP → CoA + Malonyl-acyl-carrierprotein- | cytosol | 2.3.1.39 | sp_O07610_O07610 or sp_O31826_O31826 or sp_P23971_P23971 or sp_P94547_P94547 or sp_P96575_P96575 or sp_O34787_O34787 or sp_O34825_O34825 | -
Octanoyl-[acyl-carrier protein]:malonyl-[acyl-carrier-protein] C-acyltransferase (decarboxylating) | H+ + Octanoyl-ACP + Malonyl-acyl-carrierprotein- → CO2 + 3-oxodecanoyl-acp + ACP | cytosol | 2.3.1.180 | sp_O07610_O07610 or sp_O31826_O31826 or sp_P23971_P23971 or sp_P94547_P94547 or sp_P96575_P96575 or sp_O07600_O07600 or sp_O34340_O34340 or sp_O34746_O34746 | -
(3R)-3-Hydroxydecanoyl-[acyl-carrier-protein]:NADP+ oxidoreductase | H+ + NADPH + 3-oxodecanoyl-acp → NADP + (R)-3-Hydroxydecanoyl-[acyl-carrier protein] | cytosol | 2.3.1.86 | sp_O07610_O07610 or sp_O31826_O31826 or sp_P23971_P23971 or sp_P94547_P94547 or sp_P96575_P96575 or sp_P51831_P51831 | -
(3R)-3-Hydroxybutanoyl-[acyl-carrier-protein] hydro-lyase | (R)-3-Hydroxydecanoyl-[acyl-carrier protein] ⇌ H2O + (2E)-Decenoyl-[acp] | cytosol | 2.3.1.86 | sp_O07610_O07610 or sp_O31826_O31826 or sp_P23971_P23971 or sp_P94547_P94547 or sp_P96575_P96575 or sp_P94584_P94584 | -
Decanoyl-[acyl-carrier protein]:malonyl-CoA C-acyltransferase(decarboxylating, oxoacyl- and enoyl-reducing) | H+ + NADH + (2E)-Decenoyl-[acp] → NAD + Decanoyl-ACP | cytosol | 2.3.1.86 | sp_O07610_O07610 or sp_O31826_O31826 or sp_P23971_P23971 or sp_P94547_P94547 or sp_P96575_P96575 or sp_P54616_P54616 | -
Decanoyl-[acyl-carrier protein]:malonyl-[acyl-carrier-protein] C-acyltransferase (decarboxylating) | H+ + Decanoyl-ACP + Malonyl-acyl-carrierprotein- → CO2 + 3-oxododecanoyl-acp + ACP | cytosol | 2.3.1.180 | sp_O07610_O07610 or sp_O31826_O31826 or sp_P23971_P23971 or sp_P94547_P94547 or sp_P96575_P96575 or sp_O07600_O07600 or sp_O34340_O34340 or sp_O34746_O34746 | -
(3R)-3-Hydroxydodecanoyl-[acyl-carrier-protein]:NADP+ oxidoreductase | NADP + D-3-Hydroxydodecanoyl-[acp] ⇌ H+ + NADPH + 3-oxododecanoyl-acp | cytosol | 2.3.1.86 | sp_O07610_O07610 or sp_O31826_O31826 or sp_P23971_P23971 or sp_P94547_P94547 or sp_P96575_P96575 or sp_P51831_P51831 | -
Tetradecanoyl-[acyl-carrier protein]:malonyl-[acyl-carrier-protein] C-acyltransferase (decarboxylating) | H+ + Myristoyl-ACP + Malonyl-acyl-carrierprotein- → CO2 + 3-oxohexadecanoyl-acp + ACP | cytosol | 2.3.1.180 | sp_O07610_O07610 or sp_O31826_O31826 or sp_P23971_P23971 or sp_P94547_P94547 or sp_P96575_P96575 or sp_O07600_O07600 or sp_O34340_O34340 or sp_O34746_O34746 | -
(3R)-3-Hydroxypalmitoyl-[acyl-carrier-protein]:NADP+ oxidoreductase | NADP + R-3-hydroxypalmitoyl-acyl-carrierprotein- ⇌ H+ + NADPH + 3-oxohexadecanoyl-acp | cytosol | 2.3.1.86 | sp_O07610_O07610 or sp_O31826_O31826 or sp_P23971_P23971 or sp_P94547_P94547 or sp_P96575_P96575 or sp_P51831_P51831 | -
butyryl-[acyl-carrier protein]:malonyl-[acyl-carrier-protein] C-acyltransferase (decarboxylating) | H+ + Butyryl-ACP + Malonyl-acyl-carrierprotein- → CO2 + 3-Oxohexanoyl-[acp] + ACP | cytosol | 2.3.1.180 | sp_O07610_O07610 or sp_O31826_O31826 or sp_P23971_P23971 or sp_P94547_P94547 or sp_P96575_P96575 or sp_O07600_O07600 or sp_O34340_O34340 or sp_O34746_O34746 | -
(3R)-3-Hydroxyhexanoyl-[acyl-carrier-protein]:NADP+ oxidoreductase | NADP + D-3-Hydroxyhexanoyl-[acp] ⇌ H+ + NADPH + 3-Oxohexanoyl-[acp] | cytosol | 2.3.1.86 | sp_O07610_O07610 or sp_O31826_O31826 or sp_P23971_P23971 or sp_P94547_P94547 or sp_P96575_P96575 or sp_P51831_P51831 | -
hexanoyl-[acyl-carrier protein]:malonyl-[acyl-carrier-protein] C-acyltransferase (decarboxylating) | H+ + Hexanoyl-ACP + Malonyl-acyl-carrierprotein- → CO2 + 3-oxooctanoyl-acp + ACP | cytosol | 2.3.1.180 | sp_O07610_O07610 or sp_O31826_O31826 or sp_P23971_P23971 or sp_P94547_P94547 or sp_P96575_P96575 or sp_O07600_O07600 or sp_O34340_O34340 or sp_O34746_O34746 | -
(3R)-3-Hydroxyoctanoyl-[acyl-carrier-protein]:NADP+ oxidoreductase | NADP + (R)-3-Hydroxyoctanoyl-[acyl-carrier protein] ⇌ H+ + NADPH + 3-oxooctanoyl-acp | cytosol | 2.3.1.86 | sp_O07610_O07610 or sp_O31826_O31826 or sp_P23971_P23971 or sp_P94547_P94547 or sp_P96575_P96575 or sp_P51831_P51831 | -
3-oxoacyl-[acyl-carrier-protein] synthase (n-C12:1) | H+ + Malonyl-acyl-carrierprotein- + cis-dec-3-enoyl-[acyl-carrier protein] → CO2 + ACP + 3-oxo-cis-dodec-5-enoyl-[acyl-carrier protein] | cytosol | 2.3.1.179, 2.3.1.41 | sp_O34340_O34340 | -
3-oxoacyl-[acyl-carrier-protein] reductase (n-C12:1) | H+ + NADPH + 3-oxo-cis-dodec-5-enoyl-[acyl-carrier protein] ⇌ NADP + (R)-3-hydroxy-cis-dodec-5-enoyl-[acyl-carrier protein] | cytosol | 1.1.1.100 | sp_P51831_P51831 | -
3-hydroxyacyl-[acyl-carrier-protein] dehydratase (n-C12:1) | (R)-3-hydroxy-cis-dodec-5-enoyl-[acyl-carrier protein] → H2O + trans-3-cis-5-dodecenoyl-[acyl-carrier protein] | cytosol | 4.2.1.59, 4.2.1.58, 4.2.1.60, 4.2.1.61 | sp_P94584_P94584 | -
enoyl-[acyl-carrier-protein] reductase (NADH) (n-C12:1) | H+ + NADH + trans-3-cis-5-dodecenoyl-[acyl-carrier protein] ⇌ NAD + cis-dodec-5-enoyl-[acyl-carrier protein] | cytosol | 1.3.1.9 | sp_P54616_P54616 | -
3-oxoacyl-[acyl-carrier-protein] synthase (n-C14:1) | H+ + Malonyl-acyl-carrierprotein- + cis-dodec-5-enoyl-[acyl-carrier protein] → CO2 + ACP + 3-oxo-cis-myristol-7-eoyl-[acyl-carrier protein] | cytosol | 2.3.1.179, 2.3.1.41 | sp_O34340_O34340 | -
3-oxoacyl-[acyl-carrier-protein] reductase (n-C14:1) | H+ + NADPH + 3-oxo-cis-myristol-7-eoyl-[acyl-carrier protein] ⇌ NADP + (R)-3-hydroxy-cis-myristol-7-eoyl-[acyl-carrier protein] | cytosol | 1.1.1.100 | sp_P51831_P51831 | -
3-hydroxyacyl-[acyl-carrier-protein] dehydratase (n-C14:1) | (R)-3-hydroxy-cis-myristol-7-eoyl-[acyl-carrier protein] → H2O + trans-3-cis-7-myristoleoyl-[acyl-carrier protein] | cytosol | 4.2.1.59, 4.2.1.58, 4.2.1.60, 4.2.1.61 | sp_P94584_P94584 | -
enoyl-[acyl-carrier-protein] reductase (NADH) (n-C14:1) | H+ + NADH + trans-3-cis-7-myristoleoyl-[acyl-carrier protein] ⇌ NAD + Tetradecenoyl-ACP | cytosol | 1.3.1.9 | sp_P54616_P54616 | -
3-oxoacyl-[acyl-carrier-protein] synthase (n-C16:1) | H+ + Malonyl-acyl-carrierprotein- + Tetradecenoyl-ACP → CO2 + ACP + 3-oxo-cis-palm-9-eoyl-[acyl-carrier protein] | cytosol | 2.3.1.179, 2.3.1.41 | sp_O34340_O34340 | -
3-oxoacyl-[acyl-carrier-protein] reductase (n-C16:1) | H+ + NADPH + 3-oxo-cis-palm-9-eoyl-[acyl-carrier protein] ⇌ NADP + (R)-3-hydroxy-cis-palm-9-eoyl-[acyl-carrier protein] | cytosol | 1.1.1.100 | sp_P51831_P51831 | -
3-hydroxyacyl-[acyl-carrier-protein] dehydratase (n-C16:1) | (R)-3-hydroxy-cis-palm-9-eoyl-[acyl-carrier protein] → H2O + trans-3-cis-9-palmitoleoyl-[acyl-carrier protein] | cytosol | 4.2.1.59, 4.2.1.58, 4.2.1.60, 4.2.1.61 | sp_P94584_P94584 | -
enoyl-[acyl-carrier-protein] reductase (NADH) (n-C16:1) | H+ + NADH + trans-3-cis-9-palmitoleoyl-[acyl-carrier protein] ⇌ NAD + Hexadecenoyl-ACP | cytosol | 1.3.1.9 | sp_P54616_P54616 | -
3-oxoacyl-[acyl-carrier-protein] synthase (n-C18:1) | H+ + Malonyl-acyl-carrierprotein- + Hexadecenoyl-ACP → CO2 + ACP + 3-oxo-cis-vacc-11-enoyl-[acyl-carrier protein] | cytosol | 2.3.1.179, 2.3.1.41 | sp_O34340_O34340 | -
3-oxoacyl-[acyl-carrier-protein] reductase (n-C18:1) | H+ + NADPH + 3-oxo-cis-vacc-11-enoyl-[acyl-carrier protein] ⇌ NADP + (R)-3-hydroxy-cis-vacc-11-enoyl-[acyl-carrier protein] | cytosol | 1.1.1.100 | sp_P51831_P51831 | -
3-hydroxyacyl-[acyl-carrier-protein] dehydratase (n-C18:1) | (R)-3-hydroxy-cis-vacc-11-enoyl-[acyl-carrier protein] → H2O + trans-3-cis-11-vacceoyl-[acyl-carrier protein] | cytosol | 4.2.1.59, 4.2.1.58, 4.2.1.60, 4.2.1.61 | sp_P94584_P94584 | -
enoyl-[acyl-carrier-protein] reductase (NADH) (n-C18:1) | H+ + NADH + trans-3-cis-11-vacceoyl-[acyl-carrier protein] ⇌ NAD + Octadecenoyl-ACP | cytosol | 1.3.1.9 | sp_P54616_P54616 | -
3-oxoacyl-[acyl-carrier-protein] synthase (n-C18:0) | H+ + Malonyl-acyl-carrierprotein- + Palmitoyl-ACP → CO2 + ACP + 3-Oxooctadecanoyl-[acyl-carrier protein] | cytosol | 2.3.1.179, 2.3.1.41 | sp_O34340_O34340 | -
3-oxoacyl-[acyl-carrier-protein] reductase (n-C18:0) | H+ + NADPH + 3-Oxooctadecanoyl-[acyl-carrier protein] ⇌ NADP + R-3-Hydroxyoctadecanoyl-acyl-carrierprotein- | cytosol | 1.1.1.100 | sp_P51831_P51831 | -
3-hydroxyacyl-[acyl-carrier-protein] dehydratase (n-C18:0) | R-3-Hydroxyoctadecanoyl-acyl-carrierprotein- → H2O + trans-octadec-2-enoyl-[acyl-carrier protein] | cytosol | 4.2.1.59, 4.2.1.58, 4.2.1.60, 4.2.1.61 | sp_P94584_P94584 | -
b-ketoacyl synthetase (Iso-C14:0) | 12 H+ + 8 NADPH + 4 Malonyl-acyl-carrierprotein- + Iso-C6:0 ACP → 4 H2O + 4 CO2 + 8 NADP + 4 ACP + Iso-C14:0 ACP | cytosol | 2.3.1.179, 2.3.1.41 | sp_O34340_O34340 | -
b-ketoacyl synthetase (Iso-C15:0) | 12 H+ + 8 NADPH + 4 Malonyl-acyl-carrierprotein- + Iso-C7:0 ACP → 4 H2O + 4 CO2 + 8 NADP + 4 ACP + iso-C15:0 ACP | cytosol | 2.3.1.179, 2.3.1.41 | sp_O34340_O34340 | -
b-ketoacyl synthetase (C15:0) | 15 H+ + 10 NADPH + 5 Malonyl-acyl-carrierprotein- + Fatty Acid (n-C5:0 ACP) → 5 H2O + 5 CO2 + 10 NADP + 5 ACP + pentadecanoyl-ACP (n-C15:0ACP) | cytosol | 2.3.1.179, 2.3.1.41 | sp_O34340_O34340 | -
b-ketoacyl synthetase (Iso-C16:0) | 15 H+ + 10 NADPH + 5 Malonyl-acyl-carrierprotein- + Iso-C6:0 ACP → 5 H2O + 5 CO2 + 10 NADP + 5 ACP + Iso-C16:0 ACP | cytosol | 2.3.1.179, 2.3.1.41 | sp_O34340_O34340 | -
b-ketoacyl synthetase (C17:0) | 18 H+ + 12 NADPH + 6 Malonyl-acyl-carrierprotein- + Fatty Acid (n-C5:0 ACP) → 6 H2O + 6 CO2 + 12 NADP + 6 ACP + heptadecanoyl-ACP (n-C17:0ACP) | cytosol | 2.3.1.179, 2.3.1.41 | sp_O34340_O34340 | -
(3R)-3-Hydroxybutanoyl-[acyl-carrier-protein] hydro-lyase | (R)-3-Hydroxybutanoyl-[acyl-carrier protein] → H2O + But-2-enoyl-[acyl-carrier protein] | cytosol | 4.2.1.59, 4.2.1.58, 4.2.1.60, 4.2.1.61 | sp_P94584_P94584 | -
Butyryl-[acyl-carrier protein]:malonyl-CoA C-acyltransferase(decarboxylating, oxoacyl- and enoyl-reducing) | H+ + NADH + But-2-enoyl-[acyl-carrier protein] → NAD + Butyryl-ACP | cytosol | 2.3.1.86 | sp_O07610_O07610 or sp_O31826_O31826 or sp_P23971_P23971 or sp_P94547_P94547 or sp_P96575_P96575 or sp_P54616_P54616 | -
3-hydroxyacyl-[acyl-carrier-protein] dehydratase (n-C4:0) | (R)-3-Hydroxyacyl-[acyl-carrier protein] ⇌ H2O + But-2-enoyl-[acyl-carrier protein] | cytosol | 4.2.1.59, 4.2.1.58, 4.2.1.60, 4.2.1.61 | sp_P94584_P94584 | -
(3R)-3-Hydroxybutanoyl-[acyl-carrier-protein] hydro-lyase | D-3-Hydroxyhexanoyl-[acp] ⇌ H2O + (2E)-Hexenoyl-[acp] | cytosol | 2.3.1.86 | sp_O07610_O07610 or sp_O31826_O31826 or sp_P23971_P23971 or sp_P94547_P94547 or sp_P96575_P96575 or sp_P94584_P94584 | -
Hexanoyl-[acyl-carrier protein]:malonyl-CoA C-acyltransferase(decarboxylating, oxoacyl- and enoyl-reducing) | H+ + NADH + (2E)-Hexenoyl-[acp] → NAD + Hexanoyl-ACP | cytosol | 2.3.1.86 | sp_O07610_O07610 or sp_O31826_O31826 or sp_P23971_P23971 or sp_P94547_P94547 or sp_P96575_P96575 or sp_P54616_P54616 | -
(3R)-3-Hydroxypalmitoyl-[acyl-carrier-protein] hydro-lyase | R-3-hydroxypalmitoyl-acyl-carrierprotein- ⇌ H2O + (2E)-Hexadecenoyl-[acp] | cytosol | 2.3.1.86 | sp_O07610_O07610 or sp_O31826_O31826 or sp_P23971_P23971 or sp_P94547_P94547 or sp_P96575_P96575 or sp_P94584_P94584 | -
Hexadecanoyl-[acyl-carrier protein]:malonyl-CoA C-acyltransferase(decarboxylating, oxoacyl- and enoyl-reducing) | H+ + NADH + (2E)-Hexadecenoyl-[acp] → NAD + hexadecanoyl-acp | cytosol | 2.3.1.86 | sp_O07610_O07610 or sp_O31826_O31826 or sp_P23971_P23971 or sp_P94547_P94547 or sp_P96575_P96575 or sp_P54616_P54616 | -
trans hexadecenoyl-[acp] reductase | H+ + NADH + (2E)-Hexadecenoyl-[acp] → NAD + Palmitoyl-ACP | cytosol | 1.3.1.9 | sp_P54616_P54616 | -
(3R)-3-Hydroxybutanoyl-[acyl-carrier-protein] hydro-lyase | (R)-3-Hydroxyoctanoyl-[acyl-carrier protein] → H2O + (2E)-Octenoyl-[acp] | cytosol | 2.3.1.86 | sp_O07610_O07610 or sp_O31826_O31826 or sp_P23971_P23971 or sp_P94547_P94547 or sp_P96575_P96575 or sp_P94584_P94584 | -
Octanoyl-[acyl-carrier protein]:malonyl-CoA C-acyltransferase(decarboxylating, oxoacyl- and enoyl-reducing) | H+ + NADH + (2E)-Octenoyl-[acp] → NAD + Octanoyl-ACP | cytosol | 2.3.1.86 | sp_O07610_O07610 or sp_O31826_O31826 or sp_P23971_P23971 or sp_P94547_P94547 or sp_P96575_P96575 or sp_P54616_P54616 | -
(3R)-3-Hydroxypalmitoyl-[acyl-carrier-protein] hydro-lyase | HMA ⇌ H2O + (2E)-Tetradecenoyl-[acp] | cytosol | 2.3.1.86 | sp_O07610_O07610 or sp_O31826_O31826 or sp_P23971_P23971 or sp_P94547_P94547 or sp_P96575_P96575 or sp_P94584_P94584 | -
Tetradecanoyl-[acyl-carrier protein]:malonyl-CoA C-acyltransferase(decarboxylating, oxoacyl- and enoyl-reducing) | H+ + NADH + (2E)-Tetradecenoyl-[acp] → NAD + Myristoyl-ACP | cytosol | 2.3.1.86 | sp_O07610_O07610 or sp_O31826_O31826 or sp_P23971_P23971 or sp_P94547_P94547 or sp_P96575_P96575 or sp_P54616_P54616 | -
acyl-[acyl-carrier-protein]:NAD+ oxidoreductase | H+ + NADH + trans-2,3-Dehydroacyl-[acyl-carrier protein] → NAD + Acyl-[acyl-carrier protein] | cytosol | 1.3.1.9 | sp_P54616_P54616 | -
(3R)-3-Hydroxypalmitoyl-[acyl-carrier protein] hydro-lyase | R-3-hydroxypalmitoyl-acyl-carrierprotein- ⇌ H2O + 2-Hexadecenoyl-[acyl-carrier protein] | cytosol | 4.2.1.59, 4.2.1.58, 4.2.1.60, 4.2.1.61 | sp_P94584_P94584 | -
rxn07579 | H+ + NADH + (2E)-Octadecenoyl-[acp] → NAD + Stearoyl-[acyl-carrier protein] | cytosol | 1.3.1.9 | sp_P54616_P54616 | -
butanoyl-CoA:carbon-dioxide ligase (ADP-forming) | 4 H+ + ATP + H2CO3 + Butyryl-CoA → Phosphate + ADP + Ethylmalonyl-CoA | cytosol | 6.4.1.3 | sp_O31825_O31825 or sp_P54541_P54541 | -